A KEGG organism pathway
Organism: Listeria monocytogenes NE dc2014 (Prokaryotes > Bacteria > Bacilli > Listeria)
The steps and any description are KEGG's general ones. This genome's genes are matched to them by orthology.

Reaction sequence 1
(1) UDP => dUDP. dUDP + Thioredoxin disulfide + H2O <=> Thioredoxin + UDP (R02018, EC 1.17.4.1). Catalysed by ribonucleoside-diphosphate reductase alpha chain: CQ02_11190; ribonucleoside-diphosphate reductase beta chain: CQ02_11185.
(2) dUDP <=> dUTP. ATP + dUDP <=> ADP + dUTP (R02331, EC 2.7.4.6). Catalysed by nucleoside-diphosphate kinase: CQ02_10000.
(3) dUTP => dUMP. dUTP + H2O <=> dUMP + Diphosphate (R02100, EC 3.6.1.23). Catalysed by dUTP diphosphatase: CQ02_08790.
(4) dUMP => dTMP. dUMP + 5,10-Methylenetetrahydrofolate <=> Dihydrofolate + dTMP (R02101, EC 2.1.1.45). Catalysed by thymidylate synthase: CQ02_09725.
(5) dTMP => dTDP. ATP + dTMP <=> ADP + dTDP (R02094, EC 2.7.4.9). Catalysed by dTMP kinase: CQ02_13745.
(6) dTDP <=> dTTP. ATP + dTDP <=> ADP + dTTP (R02093, EC 2.7.4.6). Catalysed by nucleoside-diphosphate kinase: CQ02_10000.

Reaction sequence 2
(1) UMP <=> UDP. ATP + UMP <=> ADP + UDP (R00158, EC 2.7.4.22). Catalysed by uridylate kinase: pyrH (CQ02_06755).
(2) UDP <=> UTP. ATP + UDP <=> ADP + UTP (R00156, EC 2.7.4.6). Catalysed by nucleoside-diphosphate kinase: CQ02_10000.
(3) UTP => CTP. ATP + UTP + Ammonia <=> ADP + Orthophosphate + CTP (R00571, EC 6.3.4.2). Catalysed by CTP synthase: CQ02_12985. Alternatively: ATP + UTP + L-Glutamine + H2O <=> ADP + Orthophosphate + CTP + L-Glutamate (R00573, EC 6.3.4.2). Catalysed by CTP synthase: CQ02_12985.
(4) CTP <=> CDP. ATP + CDP <=> ADP + CTP (R00570, EC 2.7.4.6). Catalysed by nucleoside-diphosphate kinase: CQ02_10000.

Reaction sequence 3
(1) ADP => dADP. dADP + Thioredoxin disulfide + H2O <=> Thioredoxin + ADP (R02017, EC 1.17.4.1). Catalysed by ribonucleoside-diphosphate reductase alpha chain: CQ02_11190; ribonucleoside-diphosphate reductase beta chain: CQ02_11185.
(2) dADP => dATP. ATP + dADP <=> ADP + dATP (R01137, EC 2.7.4.6). Catalysed by nucleoside-diphosphate kinase: CQ02_10000.
(3) New starting compound: GDP => dGDP. dGDP + Thioredoxin disulfide + H2O <=> GDP + Thioredoxin (R02019, EC 1.17.4.1). Catalysed by ribonucleoside-diphosphate reductase alpha chain: CQ02_11190; ribonucleoside-diphosphate reductase beta chain: CQ02_11185.
(4) dGDP => dGTP. ATP + dGDP <=> ADP + dGTP (R01857, EC 2.7.4.6). Catalysed by nucleoside-diphosphate kinase: CQ02_10000.
(5) New starting compound: CDP => dCDP. dCDP + Thioredoxin disulfide + H2O <=> Thioredoxin + CDP (R02024, EC 1.17.4.1). Catalysed by ribonucleoside-diphosphate reductase alpha chain: CQ02_11190; ribonucleoside-diphosphate reductase beta chain: CQ02_11185.
(6) dCDP <=> dCTP. ATP + dCDP <=> ADP + dCTP (R02326, EC 2.7.4.6). Catalysed by nucleoside-diphosphate kinase: CQ02_10000.
(7) New starting compound: UDP => dUDP. Reaction R02018 (CQ02_11190, CQ02_11185), as in step 1 of reaction sequence 1.
(8) dUDP <=> dUTP. Reaction R02331 (CQ02_10000), as in step 2 of reaction sequence 1.

Reaction sequence 4
(1) L-Glutamine => Carbamoyl phosphate. 2 ATP + L-Glutamine + HCO3- + H2O <=> 2 ADP + Orthophosphate + L-Glutamate + Carbamoyl phosphate (R00575, EC 6.3.5.5). Catalysed by carbamoyl-phosphate synthase large subunit: CQ02_09525; carbamoyl-phosphate synthase small subunit: CQ02_09530.
(2) Carbamoyl phosphate => N-Carbamoyl-L-aspartate. Carbamoyl phosphate + L-Aspartate <=> Orthophosphate + N-Carbamoyl-L-aspartate (R01397, EC 2.1.3.2). Catalysed by aspartate carbamoyltransferase catalytic subunit: CQ02_09540.
(3) N-Carbamoyl-L-aspartate <=> (S)-Dihydroorotate. (S)-Dihydroorotate + H2O <=> N-Carbamoyl-L-aspartate (R01993, EC 3.5.2.3). Catalysed by dihydroorotase: CQ02_09535.
(4) (S)-Dihydroorotate <=> Orotate. (S)-Dihydroorotate + NAD+ <=> Orotate + H+ + NADH (R01869, EC 1.3.1.14). Catalysed by dihydroorotate dehydrogenase electron transfer subunit: CQ02_09520; dihydroorotate dehydrogenase (NAD+) catalytic subunit: CQ02_09515.
(5) Orotate + 5-Phospho-alpha-D-ribose 1-diphosphate <=> Orotidine 5'-phosphate. Orotidine 5'-phosphate + Diphosphate <=> Orotate + 5-Phospho-alpha-D-ribose 1-diphosphate (R01870, EC 2.4.2.10). Catalysed by orotate phosphoribosyltransferase: CQ02_09505.
(6) Orotidine 5'-phosphate => UMP. Orotidine 5'-phosphate <=> UMP + CO2 (R00965, EC 4.1.1.23). Catalysed by orotidine-5'-phosphate decarboxylase: CQ02_09510.

Further reactions
  3-Ureidopropionate => beta-Alanine. 3-Ureidopropionate + H2O <=> beta-Alanine + CO2 + Ammonia (R00905, EC 3.5.1.6). Catalysed by beta-ureidopropionase / N-carbamoyl-L-amino-acid hydrolase: CQ02_02915.
  (R)-3-Ureidoisobutyrate => (R)-3-Amino-2-methylpropanoate. (R)-3-Ureidoisobutyrate + H2O <=> (R)-3-Amino-2-methylpropanoate + CO2 + Ammonia (R04666, EC 3.5.1.6). Catalysed by beta-ureidopropionase / N-carbamoyl-L-amino-acid hydrolase: CQ02_02915.
  Uracil => UMP. UMP + Diphosphate <=> Uracil + 5-Phospho-alpha-D-ribose 1-diphosphate (R00966, EC 2.4.2.9). Catalysed by uracil phosphoribosyltransferase: upp (CQ02_12885); pyrimidine operon attenuation protein / uracil phosphoribosyltransferase: CQ02_09550.
  Uridine => UMP. ATP + Uridine <=> ADP + UMP (R00964, EC 2.7.1.48). Catalysed by uridine kinase: CQ02_07680.
  Uracil <=> Pseudouridine 5'-phosphate. Uracil + D-Ribose 5-phosphate <=> Pseudouridine 5'-phosphate + H2O (R01055, EC 4.2.1.70). Catalysed by pseudouridylate synthase: CQ02_11800.
  Uridine => UMP. UTP + Uridine <=> UDP + UMP (R00967). Catalysed by uridine kinase: CQ02_07680.
  Uridine => UMP. GTP + Uridine <=> GDP + UMP (R00968, EC 2.7.1.48). Catalysed by uridine kinase: CQ02_07680.
  Uridine => UMP. ITP + Uridine <=> IDP + UMP (R00970). Catalysed by uridine kinase: CQ02_07680.
  Uridine <=> Uracil. Uridine + Orthophosphate <=> Uracil + alpha-D-Ribose 1-phosphate (R01876, EC 2.4.2.2). Catalysed by pyrimidine-nucleoside phosphorylase: deoA (CQ02_10290).
  Uridine => UMP. dGTP + Uridine <=> dGDP + UMP (R01880). Catalysed by uridine kinase: CQ02_07680.
  Uridine => UMP. dTTP + Uridine <=> dTDP + UMP (R02097). Catalysed by uridine kinase: CQ02_07680.
  Uridine => UMP. dCTP + Uridine <=> dCDP + UMP (R02327). Catalysed by uridine kinase: CQ02_07680.
  Uridine => UMP. dUTP + Uridine <=> dUDP + UMP (R02332). Catalysed by uridine kinase: CQ02_07680.
  dUMP => dUDP. ATP + dUMP <=> ADP + dUDP (R02098, EC 2.7.4.9). Catalysed by dTMP kinase: CQ02_13745.
  Deoxyuridine => dUMP. ATP + Deoxyuridine <=> ADP + dUMP (R02099, EC 2.7.1.21). Catalysed by thymidine kinase: CQ02_12915.
  Deoxyuridine <=> Uracil. Deoxyuridine + Orthophosphate <=> Uracil + 2-Deoxy-D-ribose 1-phosphate (R02484, EC 2.4.2.2). Catalysed by pyrimidine-nucleoside phosphorylase: deoA.
  Thymidine => dTMP. ATP + Thymidine <=> ADP + dTMP (R01567, EC 2.7.1.21). Catalysed by thymidine kinase: CQ02_12915.
  Thymidine <=> Thymine + 2-Deoxy-D-ribose 1-phosphate. Thymidine + Orthophosphate <=> Thymine + 2-Deoxy-D-ribose 1-phosphate (R01570, EC 2.4.2.2). Catalysed by pyrimidine-nucleoside phosphorylase: deoA.
  UTP => dUTP. UTP + Formate <=> dUTP + CO2 + H2O (R11635, EC 1.1.98.6). Catalysed by ribonucleoside-triphosphate reductase (formate): CQ02_01580.
  Cytosine <=> Cytidine. Cytidine + Orthophosphate <=> Cytosine + alpha-D-Ribose 1-phosphate (R02296, EC 2.4.2.2). Catalysed by pyrimidine-nucleoside phosphorylase: deoA.
  Cytidine => CMP. ATP + Cytidine <=> ADP + CMP (R00513, EC 2.7.1.48). Catalysed by uridine kinase: CQ02_07680.
  Cytidine => CMP. UTP + Cytidine <=> UDP + CMP (R00516). Catalysed by uridine kinase: CQ02_07680.
  CMP <=> CDP. ATP + CMP <=> ADP + CDP (R00512, EC 2.7.4.25). Catalysed by CMP/dCMP kinase: CQ02_10050.
  dCMP => dUMP. dCMP + H2O <=> dUMP + Ammonia (R01663, EC 3.5.4.12). Catalysed by dCMP deaminase: CQ02_07610.
  dCMP <=> dCDP. ATP + dCMP <=> ADP + dCDP (R01665, EC 2.7.4.25). Catalysed by CMP/dCMP kinase: CQ02_10050.
  2'-Deoxy-5-hydroxymethylcytidine-5'-diphosphate => 2'-Deoxy-5-hydroxymethylcytidine-5'-triphosphate. 2'-Deoxy-5-hydroxymethylcytidine-5'-diphosphate + ATP <=> 2'-Deoxy-5-hydroxymethylcytidine-5'-triphosphate + ADP (R00139, EC 2.7.4.6). Catalysed by nucleoside-diphosphate kinase: CQ02_10000.
  Deoxycytidine => Deoxyuridine. Deoxycytidine + H2O <=> Deoxyuridine + Ammonia (R02485, EC 3.5.4.5). Catalysed by cytidine deaminase: CQ02_07510.
  Cytidine => CMP. GTP + Cytidine <=> GDP + CMP (R00517, EC 2.7.1.48). Catalysed by uridine kinase: CQ02_07680.
  Cytidine => CMP. dATP + Cytidine <=> dADP + CMP (R01548). Catalysed by uridine kinase: CQ02_07680.
  Cytidine => Uridine. Cytidine + H2O <=> Uridine + Ammonia (R01878, EC 3.5.4.5). Catalysed by cytidine deaminase: CQ02_07510.
  Cytidine => CMP. dGTP + Cytidine <=> dGDP + CMP (R02091). Catalysed by uridine kinase: CQ02_07680.
  Cytidine => CMP. dCTP + Cytidine <=> dCDP + CMP (R02371). Catalysed by uridine kinase: CQ02_07680.
  Cytidine => CMP. dUTP + Cytidine <=> dUDP + CMP (R02372). Catalysed by uridine kinase: CQ02_07680.
  CTP => dCTP. CTP + Formate <=> dCTP + CO2 + H2O (R11636, EC 1.1.98.6). Catalysed by ribonucleoside-triphosphate reductase (formate): CQ02_01580.
  2',3'-Cyclic UMP => 3'-UMP. 2',3'-Cyclic UMP + H2O <=> 3'-UMP (R03538, EC 3.1.4.16). Catalysed by 2',3'-cyclic-nucleotide 2'-phosphodiesterase: CQ02_07200.
  2',3'-Cyclic CMP => 3'-CMP. 2',3'-Cyclic CMP + H2O <=> 3'-CMP (R03929, EC 3.1.4.16). Catalysed by 2',3'-cyclic-nucleotide 2'-phosphodiesterase: CQ02_07200.

This pathway is Pyrimidine metabolism - Listeria monocytogenes NE dc2014.
KEGG pathway lmok00240
Class: Metabolism > Nucleotide metabolism

Modules complete in this genome
  Pyrimidine ribonucleotide biosynthesis, UMP => UDP/UTP,CDP/CTP (M00052)
  Deoxyribonucleotide biosynthesis, ADP/GDP/CDP/UDP => dATP/dGTP/dCTP/dUTP (M00053)
  Pyrimidine deoxyribonucleotide biosynthesis, UDP => dTTP (M00938)
